# De Novo Triacylglycerol Biosynthesis TG(16:0/18:2(9Z,12Z)/14:1(9Z)) (SMP0151991)

Organism: Bos taurus
Category: Metabolite Pathway / Metabolic
Propagated by homology from SMP0017954

## Description
A triglyceride (TG, triacylglycerol, TAG, or triacylglyceride) is an ester derived from glycerol and three fatty acids. Triglycerides are the main constituents of body fat in humans and other animals, as well as vegetable fat. They are also present in the blood to enable the bidirectional transference of adipose fat and blood glucose from the liver, and are a major component of human skin oils. (Wikipedia) De novo biosynthesis of triglycerides is also known as the phosphatidic acid pathway, and it is mainly associated with the liver and adipose tissue. All membrane-localized enzymes are coloured dark green in the image. First, dihydroxyacetone phosphate (or glycerone phosphate) from glycolysis is used by the cytosolic enzyme glycerol-3-phosphate dehydrogenase [NAD(+)] to synthesize sn-glycerol 3-phosphate. Second, the mitochondrial outer membrane enzyme glycerol-3-phosphate acyltransferase esterifies an acyl-group to the sn-1 position of sn-glycerol 3-phosphate to form 1-acyl-sn-glycerol 3-phosphate (lysophosphatidic acid or LPA). The next three steps are localized to the endoplasmic reticulum membrane. The enzyme 1-acyl-sn-glycerol-3-phosphate acyltransferase converts LPA into phosphatidic acid (1,2-diacyl-sn-glycerol 3-phosphate) by esterifying an acyl-group to the sn-2 position of the glycerol backbone. Next, magnesium-dependent phosphatidate phosphatase catalyzes the conversion of phosphatidic acid into diacylglycerol. Last, the enzyme diacylglycerol O-acyltransferase synthesizes triacylglycerol from diacylglycerol and a fatty acyl-CoA.

## Reactions among these elements
1. Dihydroxyacetone phosphate + NADH => Glycerol 3-phosphate + NAD; catalysed by Glycerol-3-phosphate dehydrogenase [NAD(+)], cytoplasmic (GPD1)
2. LysoPA(16:0/0:0) + Linoleoyl-CoA => Coenzyme A + PA(16:0/18:2(9Z,12Z)); catalysed by 1-Acyl-sn-glycerol-3-phosphate acyltransferase (AGPAT1)
3. PA(16:0/18:2(9Z,12Z)) + Water => DG(16:0/18:2(9Z,12Z)/0:0) + Phosphate; catalysed by Phosphatidate phosphatase
4. DG(16:0/18:2(9Z,12Z)/0:0) + Myristoleoyl-CoA => TG(16:0/18:2(9Z,12Z)/14:1(9Z)) + Coenzyme A; catalysed by Diacylglycerol O-acyltransferase

## Proteins
Glycerol-3-phosphate dehydrogenase [NAD(+)], cytoplasmic (GPD1, Q5EA88)

## Metabolites
Coenzyme A; DG(16:0/18:2(9Z,12Z)/0:0); Dihydroxyacetone phosphate; Glycerol 3-phosphate; Hydrogen Ion; Linoleoyl-CoA; LysoPA(16:0/0:0); Myristoleoyl-CoA; NAD; NADH; PA(16:0/18:2(9Z,12Z)); Phosphate; TG(16:0/18:2(9Z,12Z)/14:1(9Z)); Water

## References
PMID 16305752, PMID 16276094, PMID 11860120, PMID 19393038, PMID 11827942, PMID 12077321